A KEGG organism pathway
Organism: Escherichia coli O44:H18 042 (EAEC) (Prokaryotes > Bacteria > Enterobacteria > Escherichia)
Derived from the reference map by orthology, which does not show that the pathway is active here.

[Reactions]
- L-Tryptophan => Indole. L-Tryptophan + H2O <=> Indole + Pyruvate + Ammonia (R00673, EC 4.1.99.1). Catalysed by tryptophanase: tnaA (EC042_4065).
- 3-Hydroxyanthranilate => Cinnavalininate. 2 3-Hydroxyanthranilate + 4 Oxygen <=> Cinnavalininate + 2 Superoxide + 2 Hydrogen peroxide + 2 H+ (R02670, EC 1.11.1.21, 1.11.1.6). Catalysed by catalase: katE (EC042_1897); catalase-peroxidase: katG (EC042_4318).
- 2-Oxoadipate => Glutaryl-CoA. 2-Oxoadipate + CoA + NAD+ <=> Glutaryl-CoA + CO2 + NADH + H+ (R01933, EC 1.2.1.-). Catalysed by dihydrolipoyl dehydrogenase: lpdA (EC042_0115); 2-oxoglutarate dehydrogenase E2 component (dihydrolipoamide succinyltransferase): sucB (EC042_0744).
- Crotonoyl-CoA => (S)-3-Hydroxybutanoyl-CoA. (S)-3-Hydroxybutanoyl-CoA <=> Crotonoyl-CoA + H2O (R03026, EC 4.2.1.17). Catalysed by 3-hydroxyacyl-CoA dehydrogenase / enoyl-CoA hydratase / 3-hydroxybutyryl-CoA epimerase: fadJ (EC042_2581); 3-hydroxyacyl-CoA dehydrogenase / enoyl-CoA hydratase / 3-hydroxybutyryl-CoA epimerase / enoyl-CoA isomerase: fadB (EC042_4224).
- (S)-3-Hydroxybutanoyl-CoA => Acetoacetyl-CoA. (S)-3-Hydroxybutanoyl-CoA + NAD+ <=> Acetoacetyl-CoA + NADH + H+ (R01975, EC 1.1.1.35). Catalysed by 3-hydroxyacyl-CoA dehydrogenase / enoyl-CoA hydratase / 3-hydroxybutyryl-CoA epimerase: fadJ; 3-hydroxyacyl-CoA dehydrogenase / enoyl-CoA hydratase / 3-hydroxybutyryl-CoA epimerase / enoyl-CoA isomerase: fadB.
- Acetoacetyl-CoA => Acetyl-CoA. 2 Acetyl-CoA <=> CoA + Acetoacetyl-CoA (R00238, EC 2.3.1.9). Catalysed by acetyl-CoA C-acetyltransferase: atoB (EC042_2465), EC042_3042.

The pathway described above: Tryptophan metabolism - Escherichia coli O44:H18 042 (EAEC)
KEGG pathway elo00380
Class: Metabolism > Amino acid metabolism
